119857.297 (emmamglass/PATHGENN): Glycine, serine and threonine metabolism
Organism: Francisella tularensis subsp. holarctica
22 reactions and 33 genes.
The model file names no subsystems; reactions are grouped by the subsystem or pathway that their identifiers have in BiGG, VMH, KEGG or MetaCyc, so a group may be only a fragment of its pathway.
Identifiers like ssg:Selsp_1219 are KEGG genes, often of other species, which seem to stand in for this genome's matching genes.

1. L-O-Phosphoserine phosphohydrolase, EC 3.1.3.3
   phosphoserine + H2O => L-Serine + Phosphate  (cytosol)
   Genes: ssg:Selsp_1219 or ftl:FTL_1344 or ftl:FTL_1343

2. L-Serine Hydro-Lyase (Adding Hydrogen Sulfide, L-Cysteine-Forming), EC 4.2.1.22
   H2S + L-Serine + H+ <=> H2O + L-Cysteine  (cytosol)
   Genes: ftl:FTL_1174

3. CYSTATHIONINE-BETA-SYNTHASE-RXN, EC 4.2.1.22
   Homocysteine + L-Serine <=> (2R)-2-azaniumyl-4-{[(2R)-2-azaniumyl-2-carboxylatoethyl]sulfanyl}butanoate + H2O  (cytosol)
   Genes: ftl:FTL_1174

4. L-Serine Ammonia-Lyase, EC 4.2.1.13, 4.3.1.17, 4.3.1.19
   L-Serine => NH3 + Pyruvate  (cytosol)
   Genes: ftu:FTT_0577

5. Tryptophan Synthase, EC 4.2.1.20
   L-Serine + Indoleglycerol phosphate <=> H2O + L-Tryptophan + Glyceraldehyde3-phosphate  (cytosol)
   Genes: ftl:FTL_0099 or ftl:FTL_0098

6. Cdp-Diacylglycerol:L-Serine 3-Phosphatidyltransferase, EC 2.7.8.8
   L-Serine + CDP-diacylglycerol <=> CMP + H+ + ps_BS  (cytosol)
   Genes: ftl:FTL_0329

7. 5,10-Methylenetetrahydrofolate:glycine hydroxymethyltransferase, EC 2.1.2.1
   L-Serine + Tetrahydrofolate <=> H2O + Glycine + 5-10-Methylenetetrahydrofolate  (cytosol)
   Genes: ftl:FTL_0703

8. Acetyl-Coa:Glycine C-Acetyltransferase, EC 2.3.1.29
   Acetyl-CoA + Glycine <=> L-2-Amino-acetoacetate + CoA  (cytosol)
   Genes: ftl:FTL_1522

9. L-Threonine:NAD+ oxidoreductase, EC 1.1.1.103
   NAD + L-Threonine <=> NADH + H+ + L-2-Amino-acetoacetate  (cytosol)
   Genes: ftl:FTL_1523

10. Glycine-Cleavage Complex (Lipoylprotein), Mitochondrial, EC 1.4.4.2
   Glycine + H+ + Lipoylprotein <=> CO2 + S-Aminomethyldihydrolipoylprotein  (cytosol)
   Genes: ftl:FTL_0479 or ftl:FTL_0480

11. S-Aminomethyldihydrolipoylprotein:(6S)-Tetrahydrofolate Aminomethyltransferase (Ammonia-Forming), EC 2.1.2.10
   S-Aminomethyldihydrolipoylprotein + Tetrahydrofolate <=> NH3 + 5-10-Methylenetetrahydrofolate + Dihydrolipolprotein  (cytosol)
   Genes: ftl:FTL_0477 or bsed:DN745_17140

12. dihydrolipoylprotein:NAD+ oxidoreductase, EC 1.8.1.4
   Dihydrolipolprotein + NAD <=> Lipoylprotein + NADH + H+  (cytosol)
   Genes: stj:SALIVA_0696 or ftl:FTL_0311

13. Phosphoglycerate Dehydrogenase, EC 1.1.1.95
   NAD + 3-Phosphoglycerate <=> 3-Phosphonooxypyruvate + NADH + H+  (cytosol)
   Genes: fta:FTA_0754

14. 3Php Transaminase, EC 2.6.1.52
   2-Oxoglutarate + phosphoserine <=> L-Glutamate + 3-Phosphonooxypyruvate  (cytosol)
   Genes: fth:FTH_0993

15. N2-acetyl-L-2,4-diaminobutanoate amidohydrolase, EC 3.5.1.-, 3.5.1.125
   (2S)-2-acetamido-4-aminobutanoate + H2O <=> L-2,4-Diaminobutyrate + Acetate  (cytosol)
   Genes: bprs:CK3_07620

16. Homoserine Dehydrogenase, EC 1.1.1.3
   L-Homoserine + NAD <=> L-Aspartate4-semialdehyde + NADH + H+  (cytosol)
   Genes: ftq:RO31_0479 or ftw:FTW_1648 or ftv:CH67_797

17. Homoserine Dehydrogenase, EC 1.1.1.3
   NADP + L-Homoserine <=> NADPH + H+ + L-Aspartate4-semialdehyde  (cytosol)
   Genes: ftq:RO31_0479 or ftw:FTW_1648 or ftv:CH67_797

18. Aspartate-Semialdehyde Dehydrogenase, EC 1.2.1.11
   NADPH + H+ + 4-Phospho-L-aspartate <=> NADP + Phosphate + L-Aspartate4-semialdehyde  (cytosol)
   Genes: ftc:DA46_200 or kci:CKCE_0405 or fta:FTA_0520

19. Aspartate Kinase, EC 2.7.2.4
   ATP + L-Aspartate <=> 4-Phospho-L-aspartate + ADP  (cytosol)
   Genes: ftq:RO31_0479 or ftw:FTW_1648 or ftv:CH67_797

20. ATP:L-homoserine O-phosphotransferase, EC 2.7.1.39
   ATP + L-Homoserine => ADP + H+ + O-Phospho-L-homoserine  (cytosol)
   Genes: fta:FTA_0522 or ftq:RO31_0481

21. O-Phospho-L-homoserine phospho-lyase (adding water), EC 4.2.3.1, 4.2.99.2
   O-Phospho-L-homoserine + H2O => L-Threonine + Phosphate  (cytosol)
   Genes: ftc:DA46_1899 or fcf:FNFX1_1086 or ftn:FTN_1044 or fth:FTH_0495

22. Creatine amidinohydrolase, EC 3.5.3.3
   Creatine + H2O => Urea + Sarcosine  (cytosol)
   Genes: dva:DAD186_08130